Sphingolipid metabolism in Streptococcus mutans G123
Subsystem of AGORA2 Streptococcus mutans G123, a genome-scale metabolic model of Streptococcus mutans G123, version 2.01. It holds 3 reactions and 1 gene.

reaction | equation | compartment | EC | gene rule | PMID
N-Acetyl-D-galactosaminyl-(N-acetylneuraminyl)-D-galactosyl-D-glucosylceramide Hydrolase | N-Acetyl-D-galactosaminyl-1,4-beta-N-acetylneuraminyl-2,3-alpha-D- galactosyl-1,4-beta-D-glucosylceramide + H2O <=> N-acetylneuraminate + GA2 | cytosol | - | SMU61_RS05890 | -
(N-Acetylneuraminyl)-D-galactosyl-D-glucosylceramide hydrolase | beta-D-Galactosyl-1,4-beta-D-glucosylceramide + N-acetylneuraminate <=> alpha-N-acetylneuraminosyl-(2->3)-beta-D-galactosyl-(1->4)-beta-D-glucosylceramide(1-) + H2O | cytosol | - | SMU61_RS05890 | -
Sialidase, Cytosol (Neu2) | N-acetylneuraminosyl-D-galactosyl-N-acetyl-D-galactosaminyl-(N-acetylneuraminosyl)-D-galactosyl-D-glucosylceramide dianion + H2O => N-acetylneuraminate + ganglioside GM1 | cytosol | - | SMU61_RS05890 | -